Drug metabolism in Cutibacterium acnes HL038PA1
Subsystem of AGORA2 Cutibacterium acnes HL038PA1, a genome-scale metabolic model of Cutibacterium acnes HL038PA1, version 2.01. It holds 171 reactions and 2 genes.

reaction | equation | compartment | EC | gene rule | PMID
1-hydroxy S-ibuprofen beta-glucuronidase | 1-hydroxy S-ibuprofen-glucuronide + H2O -> 1-hydroxy S-ibuprofen + D-glucuronate + H+ | cytosol | - | 765085.3.821_56.peg | -
1-OH-midazolam-glucuronide beta-glucuronidase | 1-OH-midazolam-glucuronide + H2O -> 1-OH-midazolam + D-glucuronate | cytosol | - | 765085.3.821_56.peg | -
2-hydroxy-atorvastatin-acyl-glucuronide beta-glucuronidase | 2-hydroxy-atorvastatin-acyl-glucuronide + H2O -> 2-hydroxy-atorvastatin-acid / ortho-hydroxy-atorvastatin acid + D-glucuronate + H+ | cytosol | - | 765085.3.821_56.peg | -
2-hydroxy-atorvastatin-lactone-glucuronide beta-glucuronidase | 2-hydroxy-atorvastatin-lactone-glucuronide + H2O -> 2-hydroxy-atorvastatin-lactone / ortho-hydroxy-atorvastatin lactone + D-glucuronate | cytosol | - | 765085.3.821_56.peg | -
2-hydroxy-S-ibuprofen beta-glucuronidase | 2-hydroxy S-ibuprofen-glucuronide + H2O -> 2-hydroxy-S-ibuprofen + D-glucuronate + H+ | cytosol | - | 765085.3.821_56.peg | -
2-Hydroxy Carbamazepine Glucuronide beta-glucuronidase | 2-Hydroxy Carbamazepine Glucuronide + H2O -> 2-Hydroxycarbamazepine + D-glucuronate | cytosol | - | 765085.3.821_56.peg | -
2-Hydroxymetronidazole Glucuronide beta-glucuronidase | 2-Hydroxymetronidazole Glucuronide + H2O -> 2-Hydroxymetronidazole + D-glucuronate | cytosol | - | 765085.3.821_56.peg | -
3-hydroxy S-ibuprofen beta-glucuronidase | 3-hydroxy S-ibuprofen-glucuronide + H2O -> 3-hydroxy S-ibuprofen + D-glucuronate + H+ | cytosol | - | 765085.3.821_56.peg | -
3-Hydroxy Carbamazepine Glucuronide beta-glucuronidase | 3-Hydroxy Carbamazepine Glucuronide + H2O -> 3-Hydroxycarbamazepine + D-glucuronate | cytosol | - | 765085.3.821_56.peg | -
3-Hydroxydesloratadine Glucuronide beta-glucuronidase | 3-Hydroxydesloratadine Glucuronide + H2O -> 3-Hydroxydesloratadine + D-glucuronate | cytosol | - | 765085.3.821_56.peg | -
3-Hydroxy N-Desethylamiodarone Glucuronide (3-Hydroxy_MDEA_Glc) (M15) beta-glucuronidase | 3-Hydroxy N-Desethylamiodarone Glucuronide (3-Hydroxy_MDEA_Glc) (M15) + H2O -> 3-Hydroxy N-Desethylamiodarone (3-Hydroxy_MDEA) (M8) + D-glucuronate | cytosol | - | 765085.3.821_56.peg | -
3-Hydroxymorphinan O-Glucuronide beta-glucuronidase | 3-Hydroxymorphinan O-Glucuronide + H2O -> 3-Hydroxymorphinan + D-glucuronate | cytosol | - | 765085.3.821_56.peg | -
4-Dehydroxytempol 1-O-Glucuronide beta-glucuronidase | 4-Dehydroxytempol 1-O-Glucuronide + H2O -> 4-Dehydroxytempol + D-glucuronate + H+ | cytosol | - | 765085.3.821_56.peg | -
4-OH-midazolam-glucuronide beta-glucuronidase | 4-OH-midazolam-glucuronide + H2O -> 4-OH-midazolam + D-glucuronate | cytosol | - | 765085.3.821_56.peg | -
4-Hydroxydiclofenac Glucuronide beta-glucuronidase | 4-Hydroxydiclofenac Glucuronide + H2O -> 4-Hydroxydiclofenac + D-glucuronate + H+ | cytosol | - | 765085.3.821_56.peg | -
4-Hydroxybenzyl Ketoprofen Glucuronide beta-glucuronidase | 4-Hydroxybenzyl Ketoprofen Glucuronide + H2O -> 4-Hydroxybenzyl Ketoprofen + D-glucuronate + H+ | cytosol | - | 765085.3.821_56.peg | -
4-Hydroxy Levamisole Glucuronide beta-glucuronidase | 4-Hydroxy Levamisole Glucuronide + H2O -> 4-Hydroxy Levamisole (M1) + D-glucuronate | cytosol | - | 765085.3.821_56.peg | -
4-Hydroxymethamphetamine Glucuronide beta-glucuronidase | 4-Hydroxymethamphetamine Glucuronide + H2O -> 4-Hydroxymethamphetamine + D-glucuronate + H+ | cytosol | - | 765085.3.821_56.peg | -
4-Hydroxypropranolol Glucuronide beta-glucuronidase | 4-Hydroxypropranolol Glucuronide + H2O -> 4-Hydroxypropanolol + D-glucuronate | cytosol | - | 765085.3.821_56.peg | -
4-Hydroxy Triazolam Glucuronide beta-glucuronidase | 4-Hydroxy Triazolam Glucuronide + H2O -> 4-Hydroxytriazolam + D-glucuronate | cytosol | - | 765085.3.821_56.peg | -
4-Hydroxyvoriconazole Glucuronide beta-glucuronidase | 4-Hydroxyvoriconazole Glucuronide + H2O -> 4-Hydroxyvoriconazole + D-glucuronate + H+ | cytosol | - | 765085.3.821_56.peg | -
5-hydroxy-fluvastatin-glucuronide beta-glucuronidase | 5-hydroxy-fluvastatin-glucuronide + H2O -> 5-hydroxy-fluvastatin + D-glucuronate | cytosol | - | 765085.3.821_56.peg | -
5-Hydroxy-Sulfapyridine-O-Glucuronide beta-glucuronidase | 5-Hydroxy-Sulfapyridine-O-Glucuronide + H2O -> 5-Hydroxy-Sulfapyridine + D-glucuronate + H+ | cytosol | - | 765085.3.821_56.peg | -
6-beta-OH-gliclazide-glucuronide beta-glucuronidase | 6-beta-OH-gliclazide-glucuronide + H2O -> 6-beta-OH-gliclazide + D-glucuronate | cytosol | - | 765085.3.821_56.peg | -
6-hydroxy-fluvastatin-glucuronide beta-glucuronidase | 6-hydroxy-fluvastatin-glucuronide + H2O -> 6-hydroxy-fluvastatin + D-glucuronate | cytosol | - | 765085.3.821_56.peg | -
7-beta-OH-gliclazide beta-glucuronidase | 7-beta-OH-gliclazide-glucuronide + H2O -> 7-beta-OH-gliclazide + D-glucuronate | cytosol | - | 765085.3.821_56.peg | -
7-hydroxy-Efavirenz Glucuronide beta-glucuronidase | 7-hydroxy-Efavirenz Glucuronide + H2O -> 7-hydroxy-Efavirenz + D-glucuronate + H+ | cytosol | - | 765085.3.821_56.peg | -
8 14-Dihydroxyefavirenz Glucuronide beta-glucuronidase | 8,14-Dihydroxyefavirenz Glucuronide + H2O -> 8,14-Dihydroxyefavirenz + D-glucuronate + H+ | cytosol | - | 765085.3.821_56.peg | -
8-hydroxy-Efavirenz Glucuronide beta-glucuronidase | 8-hydroxy-Efavirenz Glucuronide + H2O -> 8-hydroxy-Efavirenz + D-glucuronate + H+ | cytosol | - | 765085.3.821_56.peg | -
Acetaminophen glucuronide beta-glucuronidase | Acetaminophen glucuronide + H2O -> acetaminophen/ paracetamol + D-glucuronate | cytosol | - | 765085.3.821_56.peg | -
Acetaminophen Glucuronide beta-glucuronidase | Acetaminophen Glucuronide + H2O -> acetaminophen/ paracetamol + D-glucuronate | cytosol | - | 765085.3.821_56.peg | -
Acetyl 4-Aminobenzoylglycine Glucuronide beta-glucuronidase | Acetyl 4-Aminobenzoylglycine Glucuronide + H2O -> Acetyl 4-Aminobenzoylglycine + D-glucuronate | cytosol | - | 765085.3.821_56.peg | -
4-Hydroxyalprazolam Glucuronide beta-glucuronidase | 4-Hydroxyalprazolam Glucuronide + H2O -> 4-Hydroxyalprazolam + D-glucuronate | cytosol | - | 765085.3.821_56.peg | -
Alpha-Hydroxyalprazolam Glucuronide beta-glucuronidase | Alpha-Hydroxyalprazolam Glucuronide + H2O -> Alpha-Hydroxyalprazolam + D-glucuronate | cytosol | - | 765085.3.821_56.peg | -
Desmethylalfentanil Glucuronide (AM14 Glucuronide) beta-glucuronidase | Desmethylalfentanil Glucuronide (AM14 Glucuronide) + H2O -> Desmethylalfentanil (AM14) + D-glucuronate + H+ | cytosol | - | 765085.3.821_56.peg | -
AM1c-glucuronide (cyclosporine) beta-glucuronidase | AM1c-glucuronide (cyclosporine) + H2O -> AM1c (cyclosporine) + D-glucuronate | cytosol | - | 765085.3.821_56.peg | -
N-(4-Hydroxyphenyl)Propanamide Glucuronide (AM5 Glucuronide) beta-glucuronidase | N-(4-Hydroxyphenyl)Propanamide Glucuronide (AM5 Glucuronide) + H2O -> N-(4-Hydroxyphenyl)Propanamide (AM5) + D-glucuronate + H+ | cytosol | - | 765085.3.821_56.peg | -
Desmethylnoralfentanil Glucuronide (AM6 Glucuronide) beta-glucuronidase | Desmethylnoralfentanil Glucuronide (AM6 Glucuronide) + H2O -> Desmethylnoralfentanil (AM6) + D-glucuronate + H+ | cytosol | - | 765085.3.821_56.peg | -
Carboxylamiodarone Glucuronide (M19) beta-glucuronidase | Carboxylamiodarone Glucuronide (M19) + H2O -> Carboxylamiodarone (M12) + D-glucuronate + H+ | cytosol | - | 765085.3.821_56.peg | -
Amiodarone Glucuronide (M16) beta-glucuronidase | Amiodarone Glucuronide (M16) + H2O -> Amiodarone + D-glucuronate + H+ | cytosol | - | 765085.3.821_56.peg | -
Amantadine M6 Glucuronide beta-glucuronidase | Amantadine M6 Glucuronide + H2O -> Oxidation Product Of M3 M6 + D-glucuronate | cytosol | - | 765085.3.821_56.peg | -
4-Aminobenzoylglycine Glucuronide beta-glucuronidase | 4-Aminobenzoylglycine Glucuronide + H2O -> 4-Aminobenzoylglycine + D-glucuronate | cytosol | - | 765085.3.821_56.peg | -
atorvastatin-acyl-glucuronide / G2 beta-glucuronidase | atorvastatin-acyl-glucuronide / G2 -> atorvastatin-lactone + D-glucuronate | cytosol | - | 765085.3.821_56.peg | -
atorvastatin-ether-glucuronide -G1 beta-glucuronidase | atorvastatin-ether-glucuronide -G1 + 2 H2O -> atorvastatin-acid + 2 D-glucuronate | cytosol | - | 765085.3.821_56.peg | -
atorvastatin-lactone-ether-glucuronide / G3 beta-glucuronidase | atorvastatin-lactone-ether-glucuronide / G3 + H2O -> atorvastatin-lactone + D-glucuronate | cytosol | - | 765085.3.821_56.peg | -
Bis-(P-Hydroxy-Phenyl)-Pyridyl-2-Methane Glucuronide beta-glucuronidase | Bis-(P-Hydroxy-Phenyl)-Pyridyl-2-Methane Glucuronide + H2O -> (Bis-(P-Hydroxyphenyl)-Pyridyl-2-Methane + D-glucuronate + H+ | cytosol | - | 765085.3.821_56.peg | -
BILR M10 beta-glucuronidase | BILR M10 + H2O -> BILR 355 + D-glucuronate + H+ | cytosol | - | 765085.3.821_56.peg | -
BILR M12 beta-glucuronidase | BILR M12 + H2O -> BILR M7 + D-glucuronate + H+ | cytosol | - | 765085.3.821_56.peg | -
BILR M15 beta-glucuronidase | BILR M15 + H2O -> BILR M14 + D-glucuronate + H+ | cytosol | - | 765085.3.821_56.peg | -
BILR M16 beta-glucuronidase | BILR M16 + H2O -> BILR 355 + D-glucuronate + H+ | cytosol | - | 765085.3.821_56.peg | -
Bosentan Glucuronide beta-glucuronidase | Bosentan Glucuronide + H2O -> Bosentan + D-glucuronate + H+ | cytosol | - | 765085.3.821_56.peg | -
Benzoic Acid Glucuronide beta-glucuronidase | Benzoic Acid Glucuronide + H2O -> benzoate + D-glucuronate + H+ | cytosol | - | 765085.3.821_56.peg | -
S-carboxy ibuprofen beta-glucuronidase | S-carboxy ibuprofen glucuronide + H2O -> S-carboxy ibuprofen + D-glucuronate + H+ | cytosol | - | 765085.3.821_56.peg | -
Carbamazepine Glucuronide beta-glucuronidase | Carbamazepine Glucuronide + H2O -> Carbamazepine + D-glucuronate | cytosol | - | 765085.3.821_56.peg | -
CD6168 Glucuronide beta-glucuronidase | CD6168 Glucuronide + H2O -> CD6168 + D-glucuronate + 2 H+ | cytosol | - | 765085.3.821_56.peg | -
Chloramphenicol 3-Glucuronide beta-glucuronidase | Chloramphenicol 3-Glucuronide + H2O -> Chloramphenicol + D-glucuronate | cytosol | - | 765085.3.821_56.peg | -
Carboxycelecoxib Glucuronide beta-glucuronidase | Carboxycelecoxib Glucuronide + H2O -> Carboxycelecoxib + D-glucuronate + H+ | cytosol | - | 765085.3.821_56.peg | -
Celecoxib Glucuronide beta-glucuronidase | Celecoxib Glucuronide + H2O -> Celecoxib + D-glucuronate | cytosol | - | 765085.3.821_56.peg | -
Clopidogrel Acyl-Beta-D-Glucuronide beta-glucuronidase | Clopidogrel Acyl-Beta-D-Glucuronide + H2O -> Clopidogrel Carboxylic Acid + D-glucuronate | cytosol | - | 765085.3.821_56.peg | -
cerivastatin-M1-glucuronide beta-glucuronidase | cerivastatin-M1-glucuronide + H2O -> cerivastatin-M1 + D-glucuronate | cytosol | - | 765085.3.821_56.peg | -
cerivastatin-M23-glucuronide beta-glucuronidase | cerivastatin-M23-glucuronide + H2O -> cerivastatin-M23 + D-glucuronate | cytosol | - | 765085.3.821_56.peg | -
Deaminated Amiodarone Glucuronide (M14) beta-glucuronidase | Deaminated Amiodarone Glucuronide (M14) + H2O -> Deaminated Amiodarone (M5) + D-glucuronate | cytosol | - | 765085.3.821_56.peg | -
Diclofenac Acyl Glucuronide beta-glucuronidase | Diclofenac Acyl Glucuronide + H2O -> Diclofenac + D-glucuronate + H+ | cytosol | - | 765085.3.821_56.peg | -
Di-N-Desethylamiodarone Glucuronide Conjugate (DDEA_Glc) beta-glucuronidase | Di-N-Desethylamiodarone Glucuronide Conjugate (DDEA_Glc) + H2O -> Di-N-Desethylamiodarone (DDEA) + D-glucuronate | cytosol | - | 765085.3.821_56.peg | -
Desmethylastemozole Glucuronide beta-glucuronidase | Desmethylastemozole Glucuronide + H2O -> Desmethylastemizole + D-glucuronate | cytosol | - | 765085.3.821_56.peg | -
Cytidine Deaminase (Gemcitabine) | Gemcitabine + H2O + H+ -> 2,2-Difluorodeoxyuridine + Ammonium | cytosol | - | 765085.3.1005.peg | -
Digoxin 16-Glucuronide beta-glucuronidase | Digoxin 16-Glucuronide + H2O -> Digoxin + D-glucuronate + H+ | cytosol | - | 765085.3.821_56.peg | -
Deleobuvir Glucuronide beta-glucuronidase | Deleobuvir Glucuronide + H2O -> Deleobuvir + D-glucuronate + 2 H+ | cytosol | - | 765085.3.821_56.peg | -
Donepezil Metabolite M11 beta-glucuronidase | Donepezil Metabolite M11 + H2O -> 6-O-Desmethyldonepezil + D-glucuronate | cytosol | - | 765085.3.821_56.peg | -
Donepezil Metabolite M12 beta-glucuronidase | Donepezil Metabolite M12 + H2O -> 5-O-Desmethyl Donepezil + D-glucuronate | cytosol | - | 765085.3.821_56.peg | -
Donepezil Metabolite M13 beta-glucuronidase | Donepezil Metabolite M13 + H2O -> Donepezil Metabolite M9 + D-glucuronate | cytosol | - | 765085.3.821_56.peg | -
Donepezil Metabolite M14 beta-glucuronidase | Donepezil Metabolite M14 + H2O -> Donepezil Metabolite M9 + D-glucuronate | cytosol | - | 765085.3.821_56.peg | -
Etravarine Dihydroxylated Glucuronide beta-glucuronidase | Etravarine Dihydroxylated Glucuronide + H2O -> Etravarine Dihydroxylated (M4, M5, M6) + D-glucuronate + H+ | cytosol | - | 765085.3.821_56.peg | -
Dihydroxyvoriconazole Glucuronide beta-glucuronidase | Dihydroxyvoriconazole Glucuronide + H2O -> Dihydroxyvoriconazole + D-glucuronate + H+ | cytosol | - | 765085.3.821_56.peg | -
Dextrorphan O-Glucuronide beta-glucuronidase | Dextrorphan O-Glucuronide + H2O -> Dextrorphan + D-glucuronate + H+ | cytosol | - | 765085.3.821_56.peg | -
Efavirenz Glucuronide beta-glucuronidase | Efavirenz Glucuronide + H2O -> Efavirenz + D-glucuronate + H+ | cytosol | - | 765085.3.821_56.peg | -
Eltrombopag Glucuronide (M2) beta-glucuronidase | Eltrombopag Glucuronide (M2) + H2O -> Eltrombopag + D-glucuronate + H+ | cytosol | - | 765085.3.821_56.peg | -
Eltrombopag M4 (Glucuronide Conjugate) beta-glucuronidase | Eltrombopag M4 (Glucuronide Conjugate) + H2O -> D-glucuronate + H+ + Sb_Y (Intermediate Of M4) | cytosol | - | 765085.3.821_56.peg | -
Estradiol-17-glucuronide beta-glucuronidase | 17beta-estradiol 3-glucosiduronic acid + H2O -> Estradiol c + D-glucuronate + H+ | cytosol | - | 765085.3.821_56.peg | -
Estriol-16-glucuronide beta-glucuronidase | 16-Glucuronide-estriol + H2O -> Estriol c + D-glucuronate + H+ | cytosol | - | 765085.3.821_56.peg | -
Estrone-3-glucuronide beta-glucuronidase | estrone 3-glucosiduronic acid + H2O -> Estrone cytosol + D-glucuronate + H+ | cytosol | - | 765085.3.821_56.peg | -
Ezetimibe Glucuronide beta-glucuronidase | Ezetimibe Glucuronide + H2O -> Ezetimibe + D-glucuronate | cytosol | - | 765085.3.821_56.peg | -
fluvstatin-glucuronide beta-glucuronidase | fluvstatin-glucuronide + H2O -> fluvastatin + D-glucuronate | cytosol | - | 765085.3.821_56.peg | -
des-isopropyl-dihydro-fluvastatin-tetranor-glucuronide beta-glucuronidase | des-isopropyl-dihydro-fluvastatin-tetranor-glucuronide + H2O -> des-isopropyl-dihydro-fluvastatin-tetranor + D-glucuronate | cytosol | - | 765085.3.821_56.peg | -
Galantamine Glucuronide beta-glucuronidase | Galantamine Glucuronide + H2O -> D-glucuronate + Galantamine | cytosol | - | 765085.3.821_56.peg | -
Gemfibrozil 1-O-Beta-Glucuronide beta-glucuronidase | Gemfibrozil 1-O-Beta-Glucuronide + H2O -> D-glucuronate + Gemfibrozil + H+ | cytosol | - | 765085.3.821_56.peg | -
M3 Glucuronide beta-glucuronidase | M3 Glucuronide + H2O -> D-glucuronate + Gemfibrozil M3 (Benzoic Acid Metabolite) + H+ | cytosol | - | 765085.3.821_56.peg | -
M2 Glucuronide beta-glucuronidase | M2 Glucuronide + H2O -> D-glucuronate + Gemfibrozil M2 (Benzyl Alcohol Metabolite) + H+ | cytosol | - | 765085.3.821_56.peg | -
M1 Glucuronide beta-glucuronidase | M1 Glucuronide + H2O -> D-glucuronate + Gemfibrozil M1 (4-Ring Hydroxylated Metabolite) + H+ | cytosol | - | 765085.3.821_56.peg | -
glucuronide-thiomethyl-acetaminophen conjugate beta-glucuronidase | glucuronide-thiomethyl-acetaminophen conjugate + H2O -> D-glucuronate + thiomethyl-conjugate-acetaminophen | cytosol | - | 765085.3.821_56.peg | -
Hesperetin 3 7-Diglucuronide beta-glucuronidase | H2O + Hesperetin 3,7-Diglucuronide -> D-glucuronate + Hesperetin 7-O-Glucuronide (Aglycone Of Hesperidin) | cytosol | - | 765085.3.821_56.peg | -
Hesperetin 7-O-Glucuronide (Aglycone Of Hesperidin) beta-glucuronidase | H2O + Hesperetin 7-O-Glucuronide (Aglycone Of Hesperidin) -> D-glucuronate + Hesperetin | cytosol | - | 765085.3.821_56.peg | -
Hesperetin 3 7-Diglucuronide beta-glucuronidase | H2O + Hesperetin 3,7-Diglucuronide -> D-glucuronate + Hesperetin 3-O-Glucuronide (Aglycone Of Hesperidin) | cytosol | - | 765085.3.821_56.peg | -
Hesperetin 3-O-Glucuronide (Aglycone Of Hesperidin) beta-glucuronidase | H2O + Hesperetin 3-O-Glucuronide (Aglycone Of Hesperidin) -> D-glucuronate + Hesperetin | cytosol | - | 765085.3.821_56.peg | -
Hesperetin 3-O-Glucuronide 7-Sulfate beta-glucuronidase | H2O + Hesperetin 3-O-Glucuronide 7-Sulfate -> D-glucuronate + H+ + Hesperetin 7-O-Sulfate | cytosol | - | 765085.3.821_56.peg | -
Hesperetin 7-O-Glucuronide 3-Sulfate beta-glucuronidase | H2O + Hesperetin 7-O-Glucuronide 3-Sulfate -> D-glucuronate + H+ + Hesperetin 3-O-Sulfate | cytosol | - | 765085.3.821_56.peg | -
ibuprofen acyl glucuronide beta-glucuronidase | H2O + ibuprofen acyl glucuronide -> D-glucuronate + H+ + ibuprofen-S | cytosol | - | 765085.3.821_56.peg | -
Indomethacin Glucuronide beta-glucuronidase | H2O + Indomethacin Glucuronide -> D-glucuronate + H+ + Indomethacin | cytosol | - | 765085.3.821_56.peg | -
Indanyl Glucuronide M1 beta-glucuronidase | H2O + Indanyl Glucuronide M1 -> D-glucuronate + H+ + Indinavir | cytosol | - | 765085.3.821_56.peg | -
Isosorbide 5-Mononitrate 2-Beta-D-Glucuronide beta-glucuronidase | H2O + Isosorbide 5-Mononitrate 2-Beta-D-Glucuronide -> D-glucuronate + Isosorbide 5-Mononitrate | cytosol | - | 765085.3.821_56.peg | -
Ketoprofen Glucuronide beta-glucuronidase | H2O + Ketoprofen Glucuronide -> D-glucuronate + H+ + Ketoprofen (2-(3-Benzoylphenyl)Propionic Acid) | cytosol | - | 765085.3.821_56.peg | -
Losartan-N1-glucuronide beta-glucuronidase | H2O + Losartan-N1-glucuronide -> D-glucuronate + H+ + Losartan | cytosol | - | 765085.3.821_56.peg | -
Losartan-M4 (glucuronide derivative) beta-glucuronidase | H2O + Losartan-M4 (glucuronide derivative) -> D-glucuronate + H+ + Losartan-E3174/ losartan-M6 | cytosol | - | 765085.3.821_56.peg | -
Losartan-N2-glucuronide / Losartan-M7 beta-glucuronidase | H2O + Losartan-N2-glucuronide / Losartan-M7 -> D-glucuronate + H+ + Losartan | cytosol | - | 765085.3.821_56.peg | -
Midazolam-glucuronide beta-glucuronidase | H2O + Midazolam-Glucuronide -> D-glucuronate + H+ + Midazolam | cytosol | - | 765085.3.821_56.peg | -
Midazolam Glucuronide beta-glucuronidase | H2O + Midazolam Glucuronide -> D-glucuronate + Midazolam | cytosol | - | 765085.3.821_56.peg | -
Misonidazole Glucuronide beta-glucuronidase | H2O + Misonidazole Glucuronide -> D-glucuronate + Misonidazole | cytosol | - | 765085.3.821_56.peg | -
Morphine 3-Glucuronide beta-glucuronidase | H2O + Morphine 3-Glucuronide -> D-glucuronate + H+ + Morphine | cytosol | - | 765085.3.821_56.peg | -
Morphine 6-Glucuronide beta-glucuronidase | H2O + Morphine 6-Glucuronide -> D-glucuronate + H+ + Morphine | cytosol | - | 765085.3.821_56.peg | -
Metronidazole Beta-D-Glucuronide beta-glucuronidase | H2O + Metronidazole Beta-D-Glucuronide -> D-glucuronate + Metronidazole | cytosol | - | 765085.3.821_56.peg | -
Nisoldipine (M5) Glucuronide beta-glucuronidase | H2O + Nisoldipine (M5) Glucuronide -> D-glucuronate + H+ + Nisoldipine (M5) | cytosol | - | 765085.3.821_56.peg | -
Norverapamil Glucuronide beta-glucuronidase | H2O + H+ + Norverapamil Glucuronide -> D-glucuronate + Norverapamil | cytosol | - | 765085.3.821_56.peg | -
N-Hydroxylated Phenacetin Glucuronide beta-glucuronidase | N-Hydroxylated Phenacetin Glucuronide + H2O -> N-Hydroxylated Phenacetin + D-glucuronate | cytosol | - | 765085.3.821_56.peg | -
O-Desmethylepigalantamine Glucuronide beta-glucuronidase | H2O + O-Desmethylepigalantamine Glucuronide -> D-glucuronate + O-Desmethylepigalantamine | cytosol | - | 765085.3.821_56.peg | -
O-Desmethylgalantamine Glucuronide beta-glucuronidase | H2O + O-Desmethylgalantamine Glucuronide -> D-glucuronate + O-Desmethylgalantamine | cytosol | - | 765085.3.821_56.peg | -
Etravarine Monohydroxylated Glucuronide (M7) beta-glucuronidase | H2O + Etravarine Monohydroxylated Glucuronide (M7) -> D-glucuronate + H+ + Etravarine Monohydroxylated (M1, M2, M3) | cytosol | - | 765085.3.821_56.peg | -
Phenobarbital O-Glucuronide beta-glucuronidase | H2O + Phenobarbital O-Glucuronide -> D-glucuronate + P-Hydroxyphenobarbital | cytosol | - | 765085.3.821_56.peg | -
3-(3-Hydroxyphenyl)Propionate Glucuronide beta-glucuronidase | H2O + 3-(3-Hydroxyphenyl)Propionate Glucuronide -> D-glucuronate + p-hydroxyphenylpropionic acid | cytosol | - | 765085.3.821_56.peg | -
Phenacetin Glucuronide beta-glucuronidase | H2O + Phenacetin Glucuronide -> N-Hydroxylated Phenacetin + D-glucuronate | cytosol | - | 765085.3.821_56.peg | -
Probenecid Acyl Beta-D-Glucuronide beta-glucuronidase | H2O + Probenecid Acyl Beta-D-Glucuronide -> D-glucuronate + H+ + Probenecid | cytosol | - | 765085.3.821_56.peg | -
Prontosil Glucuronide beta-glucuronidase | H2O + Prontosil Glucuronide -> D-glucuronate + Prontosil | cytosol | - | 765085.3.821_56.peg | -
Propranolol Glucuronide beta-glucuronidase | H2O + Propranolol Glucuronide -> D-glucuronate + Propranolol | cytosol | - | 765085.3.821_56.peg | -
Paroxetine Mii Glucuronide beta-glucuronidase | H2O + Paroxetine Mii Glucuronide -> D-glucuronate + H+ + Paroxetine Mii | cytosol | - | 765085.3.821_56.peg | -
Paroxetine Mi Glucuronide beta-glucuronidase | H2O + Paroxetine Mi Glucuronide -> D-glucuronate + H+ + Paroxetine Mi | cytosol | - | 765085.3.821_56.peg | -
pitavastatin-glucuronide beta-glucuronidase | 2 H2O + pitavastatin-glucuronide -> 2 D-glucuronate + 2 H+ + pitavastatin | cytosol | - | 765085.3.821_56.peg | -
pravastatin glucuronide beta-glucuronidase | H2O + pravastatin glucuronide -> D-glucuronate + pravastatin | cytosol | - | 765085.3.821_56.peg | -
Lactam N-Glucuronide Of R406 beta-glucuronidase | H2O + Lactam N-Glucuronide Of R406 -> D-glucuronate + H+ + R406 | cytosol | - | 765085.3.821_56.peg | -
Glucuronide R529 beta-glucuronidase | H2O + Glucuronide R529 -> D-glucuronate + H+ + R529 | cytosol | - | 765085.3.821_56.peg | -
Regorafenib-glucuronide beta-glucuronidase | H2O + regorafenib-N-ß-glucuronide -> D-glucuronate + H+ + Regorafenib | cytosol | - | 765085.3.821_56.peg | -
Repaglinide Acyl-Beta-D-Glucuronide beta-glucuronidase | H2O + Repaglinide Acyl-Beta-D-Glucuronide -> D-glucuronate + H+ + Repaglinide | cytosol | - | 765085.3.821_56.peg | -
SKF 104557 Carbamyl Glucuronide beta-glucuronidase | H2O + SKF 104557 Carbamyl Glucuronide -> CO2 + D-glucuronate + H+ + SKF 104557 (N-Despropyl Ropinirole) | cytosol | - | 765085.3.821_56.peg | -
SKF 96990 Glucuronide beta-glucuronidase | H2O + SKF 96990 Glucuronide -> D-glucuronate + SKF 96990 | cytosol | - | 765085.3.821_56.peg | -
SKF 89124 Glucuronide beta-glucuronidase | H2O + SKF 89124 Glucuronide -> D-glucuronate + Hydroxy Ropinirole | cytosol | - | 765085.3.821_56.peg | -
rosuvastatin-glucuronide beta-glucuronidase | 2 H2O + rosuvastatin-glucuronide -> 2 D-glucuronate + 2 H+ + rosuvastatin | cytosol | - | 765085.3.821_56.peg | -
R-6-Hydroxywarfarin Glucuronate beta-glucuronidase | R-6-Hydroxywarfarin Glucuronate + H2O -> R-6-Hydroxywarfarin + D-glucuronate + 2 H+ | cytosol | - | 765085.3.821_56.peg | -
R-7-Hydroxy Warfarin Glucuronate beta-glucuronidase | R-7-Hydroxy Warfarin Glucuronate + H2O -> R-7-Hydroxywarfarin + D-glucuronate + 2 H+ | cytosol | - | 765085.3.821_56.peg | -
R-8-Hydroxywarfarin Glucuronate beta-glucuronidase | R-8-Hydroxywarfarin Glucuronate + H2O -> R-8-Hydroxywarfarin + D-glucuronate + 2 H+ | cytosol | - | 765085.3.821_56.peg | -
SCH 488128 beta-glucuronidase | H2O + SCH 488128 -> Ezetimibe + D-glucuronate | cytosol | - | 765085.3.821_56.peg | -
SCH 57871 Glucuronide beta-glucuronidase | H2O + SCH 57871 Glucuronide -> D-glucuronate + SCH 57871 | cytosol | - | 765085.3.821_56.peg | -
Nw 1689 Acyl Glucuronide beta-glucuronidase | H2O + Nw 1689 Acyl Glucuronide -> D-glucuronate + H+ + Nw 1689 (N-Dealkylated Safinamide) | cytosol | - | 765085.3.821_56.peg | -
Sulfathiazole Glucuronide beta-glucuronidase | H2O + Sulfathiazole Glucuronide -> D-glucuronate + Sulfathiazole | cytosol | - | 765085.3.821_56.peg | -
simvastatin-acyl-glucuronide beta-glucuronidase | H2O + simvastatin-acyl-glucuronide -> D-glucuronate + H+ + simvastatin dihydroxy acid form | cytosol | - | 765085.3.821_56.peg | -
2-Sulfamoylacetylphenol Glucuronide beta-glucuronidase | H2O + 2-Sulfamoylacetylphenol Glucuronide -> D-glucuronate + H+ + 2-Sulfamoylacetylphenol | cytosol | - | 765085.3.821_56.peg | -
SN38 glucuronide beta-glucuronidase | H2O + SN38 glucuronide -> D-glucuronate + H+ + SN-38 | cytosol | - | 765085.3.821_56.peg | -
Sulfinpyrazone Glucuronide beta-glucuronidase | H2O + Sulfinpyrazone Glucuronide -> D-glucuronate + Sulfinpyrazone | cytosol | - | 765085.3.821_56.peg | -
Sulfinpyrazone Sulfone Glucuronide beta-glucuronidase | H2O + Sulfinpyrazone Sulfone Glucuronide -> D-glucuronate + Sulfinpyrazone Sulfone | cytosol | - | 765085.3.821_56.peg | -
Sitagliptin M3 (Ether Glucuronide Conjugate Of A Hydroxylated Derivative) beta-glucuronidase | H2O + Sitagliptin M3 (Ether Glucuronide Conjugate Of A Hydroxylated Derivative) -> D-glucuronate + Sitagliptin | cytosol | - | 765085.3.821_56.peg | -
Sitagliptin M4 (N-Carbomyl Glucuronide Conjugate) beta-glucuronidase | H2O + H+ + Sitagliptin M4 (N-Carbomyl Glucuronide Conjugate) -> CO2 + D-glucuronate + Sitagliptin | cytosol | - | 765085.3.821_56.peg | -
S-4-Hydroxywarfarin Glucuronate beta-glucuronidase | S-4-Hydroxywarfarin Glucuronate + H2O -> S-4-Hydroxywarfarin + D-glucuronate + 2 H+ | cytosol | - | 765085.3.821_56.peg | -
S-6-Hydroxywarfarin Glucuronate beta-glucuronidase | S-6-Hydroxywarfarin Glucuronate + H2O -> S-6-Hydroxywarfarin + D-glucuronate + 2 H+ | cytosol | - | 765085.3.821_56.peg | -
N-(2-Methyl-3-Chlorophenyl)-Anthranilic Acid beta-glucuronidase | H2O + N-(2-Methyl-3-Chlorophenyl)-Anthranilic Acid -> D-glucuronate + H+ + Tolfenamic Acid | cytosol | - | 765085.3.821_56.peg | -
Troglitazone Glucuronide beta-glucuronidase | H2O + Troglitazone Glucuronide -> D-glucuronate + Troglitazone | cytosol | - | 765085.3.821_56.peg | -
N-(2-Hydroxymethyl-3-Chlorophenyl)-Anthranilic Acid beta-glucuronidase | H2O + N-(2-Hydroxymethyl-3-Chlorophenyl)-Anthranilic Acid -> D-glucuronate + H+ + Tolfenamic Acid 2 | cytosol | - | 765085.3.821_56.peg | -
N-(2-Hydroxymethyl-3-Chloro-4-Hydroxyphenyl)-Anthranilic Acid beta-glucuronidase | H2O + N-(2-Hydroxymethyl-3-Chloro-4-Hydroxyphenyl)-Anthranilic Acid -> D-glucuronate + H+ + Tolfenamic Acid 2A | cytosol | - | 765085.3.821_56.peg | -
N-(2-Formyl-3-Chlorophenyl) Anthranilic Acid beta-glucuronidase | H2O + N-(2-Formyl-3-Chlorophenyl) Anthranilic Acid -> D-glucuronate + H+ + Tolfenamic Acid 3 | cytosol | - | 765085.3.821_56.peg | -
Tolfenamic Acid M4A beta-glucuronidase | H2O + Tolfenamic Acid M4A -> D-glucuronate + H+ + Tolfenamic Acid 1A | cytosol | - | 765085.3.821_56.peg | -
N-(2-Methyl-3- Chloro-4-Hydroxyphenyl)-Anthranilic Acid beta-glucuronidase | H2O + N-(2-Methyl-3- Chloro-4-Hydroxyphenyl)-Anthranilic Acid -> D-glucuronate + H+ + Tolfenamic Acid 1A | cytosol | - | 765085.3.821_56.peg | -
Tolfenamic Acid M5A beta-glucuronidase | H2O + Tolfenamic Acid M5A -> D-glucuronate + Tolfenamic Acid 1B | cytosol | - | 765085.3.821_56.peg | -
Tolfenamic Acid M5B beta-glucuronidase | H2O + Tolfenamic Acid M5B -> D-glucuronate + N-(2-Methyl-3-Chloro-5-Hydroxyphenyl)-Anthranilic Acid | cytosol | - | 765085.3.821_56.peg | -
N-(2-Methyl-3-Chloro-5-Hydroxyphenyl)-Anthranilic Acid beta-glucuronidase | H2O + N-(2-Methyl-3-Chloro-5-Hydroxyphenyl)-Anthranilic Acid -> D-glucuronate + H+ + Tolfenamic Acid 1B | cytosol | - | 765085.3.821_56.peg | -
N-(2-Carboxy-3-Chlorophenyl)-Anthranilic Acid beta-glucuronidase | H2O + N-(2-Carboxy-3-Chlorophenyl)-Anthranilic Acid -> D-glucuronate + H+ + Tolfenamic Acid 4 | cytosol | - | 765085.3.821_56.peg | -
N-(2-Methyl-3-Chloro-4-Metoxyphenyl)-Anthranilic Acid beta-glucuronidase | H2O + N-(2-Methyl-3-Chloro-4-Metoxyphenyl)-Anthranilic Acid -> D-glucuronate + H+ + Tolfenamic Acid 1X | cytosol | - | 765085.3.821_56.peg | -
Telmisartan Glucuronide beta-glucuronidase | H2O + Telmisartan Glucuronide -> D-glucuronate + H+ + Telmisartan | cytosol | - | 765085.3.821_56.peg | -
Tolcapone N-Acetyl Amino Glucuronide beta-glucuronidase | H2O + Tolcapone N-Acetyl Amino Glucuronide -> D-glucuronate + Tolcapone N-Acetyl Amino Metabolite | cytosol | - | 765085.3.821_56.peg | -
Tolcapone Amine Glucuronide beta-glucuronidase | H2O + Tolcapone Amine Glucuronide -> D-glucuronate + Tolcapone Amine Derivative | cytosol | - | 765085.3.821_56.peg | -
Tolcapone 3-Beta-D-Glucuronide beta-glucuronidase | H2O + Tolcapone 3-Beta-D-Glucuronide -> D-glucuronate + Tolcapone | cytosol | - | 765085.3.821_56.peg | -
Tempol 1-O-Glucuronide And 4-O-Glucoside beta-glucuronidase | H2O + Tempol 1-O-Glucuronide And 4-O-Glucoside -> D-glucuronate + H+ + Tempol 4-O-Glucoside | cytosol | - | 765085.3.821_56.peg | -
Tempol 4-O-Glucuronide beta-glucuronidase | H2O + Tempol 4-O-Glucuronide -> D-glucuronate + H+ + Tempol Hydroxylamine | cytosol | - | 765085.3.821_56.peg | -
thiomethyl-sulphoxide-acetaminophen-glucuronide beta-glucuronidase | H2O + thiomethyl-sulphoxide-acetaminophen-glucuronide -> D-glucuronate + thiomethyl-sulphoxide-conjugate-acetaminophen | cytosol | - | 765085.3.821_56.peg | -
Eltrombopag M3 (Glucuronide Conjugate) beta-glucuronidase | 2 S-Adenosyl-L-homocysteine + Eltrombopag M3 (Glucuronide Conjugate) + 4 H+ + 2 NADH -> 2 S-Adenosyl-L-methionine + D-glucuronate + 2 NAD+ + Sb-611855 (Intermediate Of M3) | cytosol | - | 765085.3.821_56.peg | -
glucuronide-conjugate of 3-methoxy-acetaminophen beta-glucuronidase | S-Adenosyl-L-methionine + glucuronide-conjugate of 3-methoxy-acetaminophen + H2O -> 3-methoxy-acetaminophen + S-Adenosyl-L-homocysteine + D-glucuronate + H+ | cytosol | - | 765085.3.821_56.peg | -